coreModel_gimme_rna (diCenzo-GC/Tn-Core): Valine, leucine and isoleucine degradation
Organism: an organism or community that the file does not name
4 reactions and 2 genes.
The model file names no subsystems; reactions are grouped by the subsystem or pathway that their identifiers have in BiGG, VMH, KEGG or MetaCyc, so a group may be only a fragment of its pathway.

- 2-Oxoglutarate + L-Leucine <=> L-Glutamate + 4MOP in the cytosol. L-Leucine:2-oxoglutarate aminotransferase (EC 2.6.1.42, 2.6.1.6, 2.6.1.67), encoded by smc02896. PROTEIN_ASSOCIATION:(ilvE2 or ilvE1);KEGG_RID:R01090;PROTEIN_CLASS:2.6.1.6
- 2-Oxoglutarate + L-Isoleucine <=> L-Glutamate + 3MOP in the cytosol. L-Isoleucine:2-oxoglutarate aminotransferase (EC 2.6.1.42), encoded by smc02896. PROTEIN_ASSOCIATION:(ilvE2 or ilvE1);KEGG_RID:R02199;PROTEIN_CLASS:2.6.1.42
- L-Valine + 2-Oxoglutarate <=> 3-Methyl-2-oxobutanoate + L-Glutamate in the cytosol. L-Valine:2-oxoglutarate aminotransferase (EC 2.6.1.42, 2.6.1.6), encoded by smc02896. PROTEIN_ASSOCIATION:(ilvE2 or ilvE1);KEGG_RID:R01214;PROTEIN_CLASS:2.6.1.6
- L-Alanine + 3-Oxo-2-methylpropanoate <=> Pyruvate + 3-Aminoisobutanoate in the cytosol. L-Alanine:3-oxopropanoate aminotransferase (EC 2.6.1.18), encoded by smc01534. PROTEIN_ASSOCIATION:(smc04388 or smc01534);KEGG_RID:R04187;PROTEIN_CLASS:2.6.1.18